Arginine and proline metabolism in Stenotrophomonas maltophilia K279a
Subsystem of AGORA2 Stenotrophomonas maltophilia K279a, a genome-scale metabolic model of Stenotrophomonas maltophilia K279a, version 2.01. It holds 35 reactions and 40 genes.

- 1-Pyrroline-4-hydroxy-2-carboxylate + H2O + H+ <=> 2,5-Dioxopentanoate + Ammonium in the cytosol. 1-Pyrroline-4-hydroxy-2-carboxylate aminohydrolase (decyclizing) (EC 3.5.4.22), encoded by SMLT_RS03440.
- 5-Deoxyadenosine + H2O => 5-deoxyribose + Adenine in the cytosol. 5-deoxyadenosine nuclosidase, no gene assigned.
- N(2)-acetyl-L-ornithine + Carbamoyl phosphate => N-Acetyl-L-citrulline + phosphate in the cytosol. N-acetylornithine carbamoyltransferase (EC 2.1.3.9), encoded by SMLT_RS15720 or (tkt or SMLT_RS18155).
- N(2)-acetyl-L-ornithine + 2-Oxoglutarate <=> 2-acetamido-5-oxopentanoate + L-glutamate in the cytosol. acetylornithine transaminase (EC 2.6.1.11), encoded by 522373.3.3091_7.peg.
- ATP + L-glutamate => ADP + L-Glutamate 5-phosphate in the cytosol. glutamate 5-kinase (EC 2.7.2.11), encoded by 522373.3.3088.peg.
- L-Glutamate 5-phosphate + H+ + NADPH <=> L-Glutamate 5-semialdehyde + NADP+ + phosphate in the cytosol. Glutamate-5-semialdehyde dehydrogenase, reversible (EC 1.2.1.41), encoded by 522373.3.3087.peg.
- N(2)-acetyl-L-ornithine + L-glutamate <=> N-acetyl-L-glutamate(2-) + Ornithine in the cytosol. ornithine transacetylase (EC 2.3.1.35), encoded by 522373.3.3094_17.peg.
- N-acetyl-L-glutamate(2-) + ATP => N-acetyl-L-gamma-glutamyl phosphate(3-) + ADP in the cytosol. acetylglutamate kinase (EC 2.7.2.8), encoded by (WP_012480828.1 or SMLT_RS15705) or (SMLT_RS15705 or WP_012480828.1).
- 4-Aminobutanoate + L-arginine <=> 4-Guanidinobutanoate + Ornithine in the cytosol. L-Arginine:glycine amidinotransferase, encoded by SMLT_RS03995 or WP_012479209.1.
- 4-Guanidinobutanoate + H2O <=> 4-Aminobutanoate + Urea in the cytosol. 4-Guanidinobutanoate amidinohydrolase, encoded by SMLT_RS19340 or WP_012480568.1 or SMLT_RS13780.
- H2O + 2 H+ + Urea => CO2 + 2 Ammonium in the cytosol. urease (EC 3.5.1.5), encoded by SMLT_RS09830.
- S-Adenosyl-L-methionine + H+ => S-Adenosylmethioninamine + CO2 in the cytosol. Adenosylmethionine Decarboxylase (EC 4.1.1.50), encoded by SMLT_RS20500.
- 4-Guanidinobutanamide + H2O => 4-Guanidinobutanoate + Ammonium in the cytosol. amidase (EC 3.5.1.4), encoded by SMLT_RS15550 or SMLT_RS09830.
- H2O + 2-Phenylacetamide => Ammonium + phenylacetate in the cytosol. amidase (EC 3.5.1.4), encoded by SMLT_RS15550 or SMLT_RS09830.
- Acetamide + H2O => Acetate + Ammonium in the cytosol. amidase (EC 3.5.1.4), encoded by SMLT_RS15550 or SMLT_RS09830.
- Acrylamide + H2O => acrylate + Ammonium in the cytosol. amidase (EC 3.5.1.4), encoded by SMLT_RS09830 or SMLT_RS15550.
- L-arginine + H+ => agmatinium(2+) + CO2 in the cytosol. arginine decarboxylase (EC 4.1.1.19), encoded by SMLT_RS20765 or WP_005411370.1.
- agmatinium(2+) + H2O => N-Carbamoylputrescine + Ammonium in the cytosol. Agmantine deiminase (EC 3.5.3.12), encoded by SMLT_RS09835.
- H2O + 2 H+ + N-Carbamoylputrescine => CO2 + Ammonium + Putrescine in the cytosol. N-Carbamoylputrescine amidase (EC 3.5.1.53), no gene assigned.
- Putrescine + Spermidine <=> trimethylenediaminium + Homospermidine in the cytosol. Spermidine:putrescine 4-aminobutyltransferase, encoded by (SMLT_RS17300 or K7574_RS15780) or K7574_RS16240.
- 2 Putrescine <=> Homospermidine + Ammonium in the cytosol. Putrescine:putrescine 4-aminobutyltransferase (ammonia-forming), encoded by SMLT_RS17300 or K7574_RS15780.
- agmatinium(2+) + H2O => Putrescine + Urea in the cytosol. agmatinase (EC 3.5.3.11), no gene assigned.
- L-arginine <=> D-arginine in the cytosol. Arginine racemase, encoded by SMLT_RS16940.
- creatinine + H2O + H+ <=> N-Methylhydantoin + Ammonium in the cytosol. Creatinine iminohydrolase, encoded by SMLT_RS03465 or SMLT_RS19835.
- 2-Oxoglutarate + erythro-4-hydroxy-L-glutamate(1-) => 4-hydroxy-2-oxoglutarate(2-) + L-glutamate in the cytosol. L-Erythro-4-Hydroxyglutamate:2-Oxoglutarate Aminotransferase (EC 2.6.1.1), encoded by WP_005411770.1.
- 4-hydroxy-2-oxoglutarate(2-) <=> glyoxylate + Pyruvate in the cytosol. 2-dehydro-3-deoxy-phosphogluconate aldolase (EC 4.1.2.14), encoded by ((SMLT_RS00310 or SMLT_RS08635) and (SMLT_RS08635 or SMLT_RS00310)) or (SMLT_RS08635 or SMLT_RS00310).
- gamma-glutamyl-gamma-butyraldehyde + H2O + NADP+ <=> gamma-glutamyl-gamma aminobutyric acid + 2 H+ + NADPH in the cytosol. gamma-glutamyl-gamma aminobutyric acid dehydrogenase (EC 1.2.1.-), encoded by SMLT_RS07555 or (SMLT_RS16310 or WP_012480893.1).
- gamma-glutamyl-gamma-butyraldehyde + H2O + NAD+ <=> gamma-glutamyl-gamma aminobutyric acid + 2 H+ + NADH in the cytosol. Gamma-glutamyl-gamma aminobutyric acid dehydrogenase, NAD (EC 1.2.1.-), encoded by SMLT_RS07555 or (WP_012480893.1 or SMLT_RS16310).
- 5-Methylthioadenosine + phosphate => 5-Methylthio-5-deoxy-D-ribose 1-phosphate + Adenine in the cytosol. 5-Methylthioadenosine Phosphorylase (EC 2.4.2.28), encoded by WP_006461208.1.
- 5-Methylthio-5-deoxy-D-ribose 1-phosphate <=> 5-Methylthio-5-deoxy-D-ribulose 1-phosphate in the cytosol. 5-Methylthioribose-1-Phosphate Isomerase (EC 5.3.1.23), encoded by mtnA or SMLT_RS14940.
- 5-Methylthio-5-deoxy-D-ribulose 1-phosphate => 2,3-diketo-5-methylthio-1-phosphopentane + H2O in the cytosol. 5-Methylthio-5-Deoxy-D-Ribulose 1-Phosphate Dehydratase (EC 4.2.1.109), encoded by SMLT_RS10520.
- NADP+ + L-proline <=> 1-Pyrroline-5-carboxylate + 2 H+ + NADPH in the cytosol. L-ProlineNADP+ 5-oxidoreductase (EC 1.5.1.2), encoded by WP_012479334.1 or SMLT_RS05260.
- NAD+ + L-proline => 1-Pyrroline-5-carboxylate + 2 H+ + NADH in the cytosol. L-ProlineNAD+ 5-Oxidoreductase (EC 1.5.1.2, 1.5.99.8), encoded by SMLT_RS05260 or WP_012479334.1.
- FAD + L-proline => 1-Pyrroline-5-carboxylate + FADH2 + H+ in the cytosol. Proline Dehydrogenase (EC 1.5.-.-, 1.5.99.8), encoded by SMLT_RS02055.
- trans-4-hydroxy-L-proline + FAD <=> L-1-Pyrroline-3-hydroxy-5-carboxylate + FADH2 + H+ in the cytosol. Proline dehydrogenase (trans-4-Hydroxy-L-proline) (EC 1.5.99.8), encoded by SMLT_RS02055.